Nitrogen cycle - Arsenicicoccus sp. oral taxon 190
KEGG pathway ars01310
Organism: Arsenicicoccus sp. oral taxon 190 (Prokaryotes > Bacteria > Actinomycetota > Arsenicicoccus)
The steps and any description are KEGG's general ones. This genome's genes are matched to them by orthology.
Class: Pathway map

[Reactions]
Nitrite => Nitric oxide. Nitric oxide + H2O + Ferricytochrome c <=> Nitrite + Ferrocytochrome c + H+ (R00783, EC 1.7.2.1). Catalysed by nitrite reductase (NO-forming): ADJ73_10565.
Nitrite => Nitric oxide. Nitric oxide + H2O + Oxidized azurin <=> Nitrite + Reduced azurin + H+ (R00785, EC 1.7.2.1). Catalysed by nitrite reductase (NO-forming): ADJ73_10565.
Nitric oxide => Nitrous oxide. 2 Nitric oxide + 2 Ferrocytochrome c + 2 H+ <=> Nitrous oxide + 2 Ferricytochrome c + H2O (R00294, EC 1.7.2.5). Catalysed by nitric oxide reductase subunit B: ADJ73_02090.
Nitrate => Nitrite. Nitrite + Acceptor + H2O <=> Nitrate + Reduced acceptor (R00798, EC 1.7.99.-). Catalysed by nitrate reductase / nitrite oxidoreductase, alpha subunit: ADJ73_06975; nitrate reductase gamma subunit: ADJ73_06990.
Nitrate => Nitrite. Nitrate + Hydroquinone <=> Nitrite + Quinone + H2O (R09497, EC 1.7.5.1). Catalysed by nitrate reductase / nitrite oxidoreductase, alpha subunit: ADJ73_06975; nitrate reductase gamma subunit: ADJ73_06990.
Nitrite => Ammonia. Ammonia + 2 H2O + 6 Ferricytochrome c <=> Nitrite + 6 Ferrocytochrome c + 6 H+ (R05712, EC 1.7.2.2). Catalysed by cytochrome c nitrite reductase small subunit: ADJ73_06200.
